Metabolic pathways - Anopheles merus (part 8 of 8)
KEGG pathway amer01100
Organism: Anopheles merus (Eukaryotes > Animals > Insects > Diptera)
Genes are placed on KEGG's reference pathway by orthology. The organism may not use every step.
Only part of this genome's gene assignments is listed here.

Further reactions:
* Pseudouridine <=> Pseudouridine 5'-phosphate. ATP + Pseudouridine <=> ADP + Pseudouridine 5'-phosphate (R03315, EC 2.7.1.83). Catalysed by pseudouridylate synthase / pseudouridine kinase: 121587838.
* Protein lysine <=> Procollagen 5-hydroxy-L-lysine. Protein lysine + 2-Oxoglutarate + Oxygen <=> Procollagen 5-hydroxy-L-lysine + Succinate + CO2 (R03376, EC 1.14.11.4). Catalysed by procollagen-lysine,2-oxoglutarate 5-dioxygenase, invertebrate: Plod (121590946).
* Procollagen 5-hydroxy-L-lysine <=> 5-(D-Galactosyloxy)-L-lysine-procollagen. UDP-alpha-D-galactose + Procollagen 5-hydroxy-L-lysine <=> UDP + 5-(D-Galactosyloxy)-L-lysine-procollagen (R03380, EC 2.4.1.50). Catalysed by collagen beta-1,O-galactosyltransferase: 121599731.
* L-Hydroxylysine <=> 5-Phosphooxy-L-lysine. GTP + L-Hydroxylysine <=> GDP + 5-Phosphooxy-L-lysine (R03378, EC 2.7.1.81). Catalysed by hydroxylysine kinase: 121589298.
* 1-(1-Alkenyl)-sn-glycero-3-phosphoethanolamine <=> sn-Glycero-3-phosphoethanolamine. 1-(1-Alkenyl)-sn-glycero-3-phosphoethanolamine + H2O <=> Aldehyde + sn-Glycero-3-phosphoethanolamine (R03415, EC 3.3.2.2). Catalysed by alkenylglycerophosphocholine hydrolase: 121599768.
* Phylloquinone <=> Vitamin K1 epoxide. Phylloquinone + Oxidized dithiothreitol + H2O <=> Vitamin K1 epoxide + Dithiothreitol (R03511, EC 1.17.4.4). Catalysed by vitamin-K-epoxide reductase (warfarin-sensitive): Vkor (121597631).
* Vitamin K1 epoxide <=> Phylloquinol. Gla protein + Vitamin K1 epoxide + H2O <=> Gla protein precursor + Phylloquinol + CO2 + Oxygen (R05144, EC 4.1.1.90). Catalysed by vitamin K-dependent gamma-carboxylase: 121592795.
* 2-Hydroxyglutarate <=> 2-Oxoglutarate. 2-Hydroxyglutarate + FAD <=> 2-Oxoglutarate + FADH2 (R03534, EC 1.1.99.2). Catalysed by 2-hydroxyglutarate dehydrogenase: L2HGDH (121596911).
* Carbamate <=> Carbamoyl phosphate. ATP + Carbamate <=> ADP + Carbamoyl phosphate (R01395, EC 6.3.5.5). Catalysed by carbamoyl-phosphate synthase / aspartate carbamoyltransferase / dihydroorotase: rudimentary.
* Hydrogen selenide <=> Selenophosphoric acid. ATP + Hydrogen selenide + H2O <=> AMP + Selenophosphoric acid + Orthophosphate (R03595, EC 2.7.9.3). Catalysed by selenide, water dikinase: Sps1 (121598066), 121600071.
* Selenophosphoric acid <=> L-Selenocysteinyl-tRNA(Sec). O-Phosphoseryl-tRNA(Sec) + Selenophosphoric acid + H2O <=> L-Selenocysteinyl-tRNA(Sec) + 2 Orthophosphate (R08224, EC 2.9.1.2). Catalysed by O-phospho-L-seryl-tRNASec:L-selenocysteinyl-tRNA synthase: 121589663.
* Linoleate <=> Phosphatidylcholine. Phosphatidylcholine + H2O <=> 1-Acyl-sn-glycero-3-phosphocholine + Linoleate (R07064, EC 3.1.1.4). Catalysed by secretory phospholipase A2: 121592090, GXIVsPLA2, 121600135; calcium-independent phospholipase A2: iPLA2-VIA.
* L-Dopachrome <=> 5,6-Dihydroxyindole-2-carboxylate (R03673, EC 5.3.3.12). Catalysed by dopachrome tautomerase: 121588834, 121588835, 121588836, 121590542.
* 5,6-Dihydroxyindole <=> Indole-5,6-quinone. 2 5,6-Dihydroxyindole + Oxygen <=> 2 Indole-5,6-quinone + 2 H2O (R04884, EC 1.14.18.1). Catalysed by tyrosinase: 121592419, 121592420, 121592421, 121593435.
* 2-Dehydro-3-deoxy-L-fuconate <=> L-Fuconate. L-Fuconate <=> 2-Dehydro-3-deoxy-L-fuconate + H2O (R03688, EC 4.2.1.68). Catalysed by L-fuconate dehydratase: 121593646.
* Aminoacetone <=> Methylglyoxal. Aminoacetone + H2O + Oxygen <=> Methylglyoxal + Ammonia + Hydrogen peroxide (R02529, EC 1.4.3.4). Catalysed by monoamine oxidase: shps.
* Tryparedoxin <=> Tryparedoxin disulfide. 2'-Deoxyribonucleoside diphosphate + Tryparedoxin disulfide + H2O <=> Ribonucleoside diphosphate + Tryparedoxin (R08363, EC 1.17.4.1). Catalysed by ribonucleoside-diphosphate reductase subunit M1: RnrL; ribonucleoside-diphosphate reductase subunit M2: RnrS.
* Protein lysine <=> Protein N6-methyl-L-lysine. Protein lysine + S-Adenosyl-L-methionine <=> Protein N6-methyl-L-lysine + S-Adenosyl-L-homocysteine (R03875, EC 2.1.1.354, 2.1.1.355, 2.1.1.356, 2.1.1.357, 2.1.1.359, 2.1.1.360, 2.1.1.361, 2.1.1.367, 2.1.1.60). Catalysed by [histone H3]-lysine9 N-methyltransferase (ecotropic virus integration site 1 protein): 121596446; [histone H3]-lysine4 N-trimethyltransferase ASH1L: ash1 (121600919); [histone H3]-lysine4 N-trimethyltransferase MLL1: trx (121587766); [histone H3]-lysine4 N-trimethyltransferase MLL3: 121598407; [histone H3]-lysine9 N-trimethyltransferase SUV39H: 121588093; [histone H3]-lysine9 N-trimethyltransferase EHMT: G9a (121587701); [histone H3]-lysine4 N-trimethyltransferase SETD1: Set1 (121590706); [histone H3]-lysine36 N-trimethyltransferase: Set2 (121600385); [histone H3]-lysine36 N-dimethyltransferase NSD2: NSD (121603219); [histone H3]-lysine4/36 N-trimethyltransferase SMYD: Smyd3 (121596002); [histone H3]-lysine79 N-trimethyltransferase: gpp (121589329); [histone H4]-lysine20 N-methyltransferase SETD8: Set8 (121589543); [histone H3]-lysine27 N-trimethyltransferase EZH2: 121591956, 121602658; calmodulin-lysine N-methyltransferase: 121597215.
* Protein N6-methyl-L-lysine <=> Protein N6,N6-dimethyl-L-lysine. S-Adenosyl-L-methionine + Protein N6-methyl-L-lysine <=> S-Adenosyl-L-homocysteine + Protein N6,N6-dimethyl-L-lysine (R04866, EC 2.1.1.354, 2.1.1.355, 2.1.1.356, 2.1.1.357, 2.1.1.359, 2.1.1.360, 2.1.1.60). Catalysed by [histone H3]-lysine4 N-trimethyltransferase ASH1L: ash1; [histone H3]-lysine4 N-trimethyltransferase MLL1: trx; [histone H3]-lysine4 N-trimethyltransferase MLL3: 121598407; [histone H3]-lysine9 N-trimethyltransferase SUV39H: 121588093; [histone H3]-lysine9 N-trimethyltransferase EHMT: G9a; [histone H3]-lysine4 N-trimethyltransferase SETD1: Set1; [histone H3]-lysine36 N-trimethyltransferase: Set2; [histone H3]-lysine36 N-dimethyltransferase NSD2: NSD; [histone H3]-lysine4/36 N-trimethyltransferase SMYD: Smyd3; [histone H3]-lysine79 N-trimethyltransferase: gpp; [histone H3]-lysine27 N-trimethyltransferase EZH2: 121591956, 121602658; calmodulin-lysine N-methyltransferase: 121597215.
* Protein N6,N6-dimethyl-L-lysine <=> Protein N6,N6,N6-trimethyl-L-lysine. S-Adenosyl-L-methionine + Protein N6,N6-dimethyl-L-lysine <=> S-Adenosyl-L-homocysteine + Protein N6,N6,N6-trimethyl-L-lysine (R04867, EC 2.1.1.354, 2.1.1.355, 2.1.1.356, 2.1.1.359, 2.1.1.360, 2.1.1.366, 2.1.1.60). Catalysed by [histone H3]-lysine4 N-trimethyltransferase ASH1L: ash1; [histone H3]-lysine4 N-trimethyltransferase MLL1: trx; [histone H3]-lysine4 N-trimethyltransferase MLL3: 121598407; [histone H3]-lysine9 N-trimethyltransferase SUV39H: 121588093; [histone H3]-lysine9 N-trimethyltransferase EHMT: G9a; [histone H3]-N6,N6-dimethyl-lysine9 N-methyltransferase: egg (121597845); [histone H3]-lysine4 N-trimethyltransferase SETD1: Set1; [histone H3]-lysine36 N-trimethyltransferase: Set2; [histone H3]-lysine36 N-dimethyltransferase NSD2: NSD; [histone H3]-lysine4/36 N-trimethyltransferase SMYD: Smyd3; [histone H3]-lysine79 N-trimethyltransferase: gpp; [histone H3]-lysine27 N-trimethyltransferase EZH2: 121591956, 121602658; calmodulin-lysine N-methyltransferase: 121597215.
* Glutaminyl-tRNA <=> L-Glutamyl-tRNA(Gln). Glutaminyl-tRNA + L-Glutamate + Orthophosphate + ADP <=> L-Glutamyl-tRNA(Gln) + L-Glutamine + ATP + H2O (R03905, EC 6.3.5.7). Catalysed by aspartyl-tRNA(Asn)/glutamyl-tRNA(Gln) amidotransferase subunit A: GatA (121588309); aspartyl-tRNA(Asn)/glutamyl-tRNA(Gln) amidotransferase subunit B: GatB (121603535); aspartyl-tRNA(Asn)/glutamyl-tRNA(Gln) amidotransferase subunit C: GatC (121594252).
* 3-Hydroxyisovaleryl-CoA <=> 3-Methylcrotonyl-CoA. 3-Hydroxyisovaleryl-CoA <=> 3-Methylcrotonyl-CoA + H2O (R04137, EC 4.2.1.17). Catalysed by enoyl-CoA hydratase: Echs1; enoyl-CoA hydratase / long-chain 3-hydroxyacyl-CoA dehydrogenase: Mtpalpha.
* 2-Acyl-1-alkyl-sn-glycero-3-phosphate <=> 1-Alkyl-2-acylglycerol. 2-Acyl-1-alkyl-sn-glycero-3-phosphate + H2O <=> 1-Alkyl-2-acylglycerol + Orthophosphate (R04162, EC 3.1.3.4). Catalysed by phospholipid phosphatase: 121597832.
* Globoside <=> alpha-D-Galactosyl-(1->4)-beta-D-galactosyl-(1->4)-beta-D-glucosyl-(1<->1)-ceramide. alpha-D-Galactosyl-(1->4)-beta-D-galactosyl-(1->4)-beta-D-glucosyl-(1<->1)-ceramide + N-Acetyl-D-galactosamine <=> Globoside + H2O (R04184, EC 3.2.1.52). Catalysed by hexosaminidase: 121597263, Hexo2.
* (2S,3S)-3-Hydroxy-2-methylbutanoyl-CoA <=> 2-Methylacetoacetyl-CoA. (2S,3S)-3-Hydroxy-2-methylbutanoyl-CoA + NAD+ <=> 2-Methylacetoacetyl-CoA + NADH + H+ (R04203, EC 1.1.1.178, 1.1.1.35). Catalysed by 3-hydroxyacyl-CoA dehydrogenase: 121600296; 3-hydroxyacyl-CoA dehydrogenase / 3-hydroxy-2-methylbutyryl-CoA dehydrogenase: scu (121591078).
* (2S,3S)-3-Hydroxy-2-methylbutanoyl-CoA <=> 2-Methylbut-2-enoyl-CoA. (2S,3S)-3-Hydroxy-2-methylbutanoyl-CoA <=> 2-Methylbut-2-enoyl-CoA + H2O (R04204, EC 4.2.1.17). Catalysed by enoyl-CoA hydratase: Echs1; enoyl-CoA hydratase / long-chain 3-hydroxyacyl-CoA dehydrogenase: Mtpalpha.
* 2-Methylbut-2-enoyl-CoA <=> (S)-2-Methylbutanoyl-CoA. (S)-2-Methylbutanoyl-CoA + Acceptor <=> 2-Methylbut-2-enoyl-CoA + Reduced acceptor (R03172, EC 1.3.8.1, 1.3.8.5, 1.3.8.7). Catalysed by butyryl-CoA dehydrogenase: Arc42, 121596605; acyl-CoA dehydrogenase: Mcad; short-chain 2-methylacyl-CoA dehydrogenase: 121596397.
* 2-Aminoethylphosphonate <=> CMP-2-aminoethylphosphonate. CTP + 2-Aminoethylphosphonate <=> Diphosphate + CMP-2-aminoethylphosphonate (R04247, EC 2.7.7.14). Catalysed by ethanolamine-phosphate cytidylyltransferase: Pect.
* CMP-2-aminoethylphosphonate <=> Diacylglyceryl-2-aminoethylphosphonate. CMP-2-aminoethylphosphonate + 1,2-Diacyl-sn-glycerol <=> CMP + Diacylglyceryl-2-aminoethylphosphonate (R04920, EC 2.7.8.1). Catalysed by ethanolaminephosphotransferase: 121596546; choline/ethanolamine phosphotransferase: bbc.
* O-1-Alk-1-enyl-2-acyl-sn-glycero-3-phosphoethanolamine <=> 1-Alkyl-2-acylglycerophosphoethanolamine. 1-Alkyl-2-acylglycerophosphoethanolamine + 2 Ferrocytochrome b5 + Oxygen + 2 H+ <=> O-1-Alk-1-enyl-2-acyl-sn-glycero-3-phosphoethanolamine + 2 Ferricytochrome b5 + 2 H2O (R04571, EC 1.14.19.77). Catalysed by plasmanylethanolamine desaturase: Kua (121597478).
* O-1-Alk-1-enyl-2-acyl-sn-glycero-3-phosphoethanolamine <=> 1-Alkenyl-2-acylglycerol. O-1-Alk-1-enyl-2-acyl-sn-glycero-3-phosphoethanolamine + CMP <=> 1-Alkenyl-2-acylglycerol + CDP-ethanolamine (R07384, EC 2.7.8.1). Catalysed by ethanolaminephosphotransferase: 121596546; choline/ethanolamine phosphotransferase: bbc.
* O-1-Alk-1-enyl-2-acyl-sn-glycero-3-phosphoethanolamine <=> 2-Acyl-1-(1-alkenyl)-sn-glycero-3-phosphate. O-1-Alk-1-enyl-2-acyl-sn-glycero-3-phosphoethanolamine + H2O <=> 2-Acyl-1-(1-alkenyl)-sn-glycero-3-phosphate + Ethanolamine (R07385, EC 3.1.4.4). Catalysed by phospholipase D1/2: Pld; phospholipase D3/4: 121598262.
* Phosphatidylinositol-3,4,5-trisphosphate <=> 1-Phosphatidyl-D-myo-inositol 4,5-bisphosphate. ATP + 1-Phosphatidyl-D-myo-inositol 4,5-bisphosphate <=> ADP + Phosphatidylinositol-3,4,5-trisphosphate (R04545, EC 2.7.1.153). Catalysed by phosphatidylinositol-4,5-bisphosphate 3-kinase catalytic subunit alpha/beta/delta: Pi3K92E (121589648).
* D-Galactosyl-N-acetyl-D-galactosaminyl-(N-acetylneuraminyl)-D-galactosyl-D-glucosylceramide <=> N-Acetyl-D-galactosaminyl-(N-acetylneuraminyl)-D-galactosyl-D-glucosylceramide. D-Galactosyl-N-acetyl-D-galactosaminyl-(N-acetylneuraminyl)-D-galactosyl-D-glucosylceramide + H2O <=> N-Acetyl-D-galactosaminyl-(N-acetylneuraminyl)-D-galactosyl-D-glucosylceramide + D-Galactose (R04633, EC 3.2.1.23). Catalysed by beta-galactosidase: 121591054.
* N-Acetyl-D-galactosaminyl-(N-acetylneuraminyl)-D-galactosyl-D-glucosylceramide <=> GM3. N-Acetyl-D-galactosaminyl-(N-acetylneuraminyl)-D-galactosyl-D-glucosylceramide + H2O <=> GM3 + N-Acetyl-D-galactosamine (R04586, EC 3.2.1.52). Catalysed by hexosaminidase: 121597263, Hexo2.
* 5-Hydroxyindoleacetaldehyde <=> 5-Hydroxyindoleacetate. 5-Hydroxyindoleacetaldehyde + NAD+ + H2O <=> 5-Hydroxyindoleacetate + H+ + NADH (R04903, EC 1.2.1.3). Catalysed by aldehyde dehydrogenase (NAD+): Aldh, 121589578, 121596411; aldehyde dehydrogenase family 7 member A1: Aldh7A1.
* 5-Hydroxykynurenamine <=> 4,6-Dihydroxyquinoline. 5-Hydroxykynurenamine + H2O + Oxygen <=> 4,6-Dihydroxyquinoline + Ammonia + Hydrogen peroxide + H2O (R04908, EC 1.4.3.4). Catalysed by monoamine oxidase: shps.
* 5-Hydroxykynurenamine <=> 5-Hydroxykynurenine. 5-Hydroxykynurenamine + CO2 <=> 5-Hydroxykynurenine (R04909, EC 4.1.1.28). Catalysed by aromatic-L-amino-acid/L-tryptophan decarboxylase: 121595893.
* Se-Methyl-L-selenocysteine <=> Methaneselenol. Se-Methyl-L-selenocysteine + H2O <=> Pyruvate + Ammonia + Methaneselenol (R09366, EC 4.4.1.1, 4.4.1.13). Catalysed by kynurenine---oxoglutarate transaminase / cysteine-S-conjugate beta-lyase / glutamine---phenylpyruvate transaminase: Kyat; cystathionine gamma-lyase: Cth.
* L-Selenocystathionine <=> Selenohomocysteine. L-Selenocystathionine + H2O <=> Selenohomocysteine + Ammonia + Pyruvate (R04941, EC 4.4.1.13). Catalysed by kynurenine---oxoglutarate transaminase / cysteine-S-conjugate beta-lyase / glutamine---phenylpyruvate transaminase: Kyat.
* L-Selenomethionine <=> Methaneselenol. L-Selenomethionine + H2O <=> Methaneselenol + Ammonia + 2-Oxobutanoate (R04770, EC 4.4.1.1). Catalysed by cystathionine gamma-lyase: Cth.
* L-Selenomethionine <=> Selenomethionyl-tRNA(Met). ATP + L-Selenomethionine + tRNA(Met) <=> AMP + Diphosphate + Selenomethionyl-tRNA(Met) (R04773, EC 6.1.1.10). Catalysed by methionyl-tRNA synthetase: MetRS-m (121590305), MetRS (121596573).
* D-Urobilinogen <=> Bilirubin beta-diglucuronide. Bilirubin beta-diglucuronide + 2 H2O + 3 Reduced acceptor <=> D-Urobilinogen + 2 D-Glucuronate + 3 Acceptor (R04979, EC 3.2.1.31). Catalysed by beta-glucuronidase: 121598739.
* GA1 <=> GA2. GA1 + H2O <=> GA2 + D-Galactose (R05112, EC 3.2.1.23). Catalysed by beta-galactosidase: 121591054.
* GA2 <=> Lactosylceramide. GA2 + H2O <=> Lactosylceramide + N-Acetyl-D-galactosamine (R03492, EC 3.2.1.52). Catalysed by hexosaminidase: 121597263, Hexo2.
* trans-3-Chloroacrylic acid <=> trans-3-Chloroallyl aldehyde. trans-3-Chloroallyl aldehyde + H2O <=> trans-3-Chloroacrylic acid + 2 H+ (R05237, EC 1.2.1.3). Catalysed by aldehyde dehydrogenase (NAD+): Aldh, 121589578, 121596411.
* trans-3-Chloroallyl aldehyde <=> trans-3-Chloro-2-propene-1-ol. trans-3-Chloro-2-propene-1-ol + NAD+ <=> trans-3-Chloroallyl aldehyde + NADH + H+ (R05233, EC 1.1.1.1). Catalysed by S-(hydroxymethyl)glutathione dehydrogenase / alcohol dehydrogenase: 121599355, 121602614.
* cis-3-Chloroacrylic acid <=> cis-3-Chloroallyl aldehyde. cis-3-Chloroallyl aldehyde + H2O <=> cis-3-Chloroacrylic acid + 2 H+ (R05238, EC 1.2.1.3). Catalysed by aldehyde dehydrogenase (NAD+): Aldh, 121589578, 121596411.
* cis-3-Chloroallyl aldehyde <=> cis-3-Chloro-2-propene-1-ol. cis-3-Chloro-2-propene-1-ol + NAD+ <=> cis-3-Chloroallyl aldehyde + NADH + H+ (R05234, EC 1.1.1.1). Catalysed by S-(hydroxymethyl)glutathione dehydrogenase / alcohol dehydrogenase: 121599355, 121602614.
* Chloroacetic acid <=> Chloroacetaldehyde. Chloroacetaldehyde + NAD+ + H2O <=> Chloroacetic acid + NADH + H+ (R05286, EC 1.2.1.3). Catalysed by aldehyde dehydrogenase (NAD+): Aldh, 121589578, 121596411.
* Reduced riboflavin <=> Riboflavin. Reduced riboflavin + NADP+ <=> Riboflavin + NADPH + H+ (R05707, EC 1.5.1.30). Catalysed by biliverdin reductase / flavin reductase: 121588441.
* 1-Phosphatidyl-1D-myo-inositol 3,5-bisphosphate <=> 1-Phosphatidyl-1D-myo-inositol 3-phosphate. ATP + 1-Phosphatidyl-1D-myo-inositol 3-phosphate <=> ADP + 1-Phosphatidyl-1D-myo-inositol 3,5-bisphosphate (R05802, EC 2.7.1.150). Catalysed by 1-phosphatidylinositol-3-phosphate 5-kinase: fab1 (121591993).
* Forssman antigen <=> Globoside. H2O + Forssman antigen <=> N-Acetyl-D-galactosamine + Globoside (R05966, EC 3.2.1.49). Catalysed by alpha-N-acetylgalactosaminidase: 121597641.
* L-Allothreonine <=> Glycine. L-Allothreonine <=> Glycine + Acetaldehyde (R06171, EC 4.1.2.48). Catalysed by threonine aldolase: 121589100.
* 1-(1-Alkenyl)-sn-glycero-3-phosphoethanolamine <=> O-1-Alk-1-enyl-2-acyl-sn-glycero-3-phosphoethanolamine. O-1-Alk-1-enyl-2-acyl-sn-glycero-3-phosphoethanolamine + H2O <=> 1-(1-Alkenyl)-sn-glycero-3-phosphoethanolamine + Carboxylate (R07379, EC 3.1.1.4). Catalysed by secretory phospholipase A2: 121592090, GXIVsPLA2, 121600135; calcium-independent phospholipase A2: iPLA2-VIA.
* 9-cis-Retinol <=> 9-cis-Retinal. 9-cis-Retinol + NADP+ <=> 9-cis-Retinal + NADPH + H+ (R08383, EC 1.1.1.-). Catalysed by dehydrogenase/reductase SDR family member 4: Dhrs4; retinol dehydrogenase 12: 121593668.
* FADH2 <=> FAD. FAD + NADPH + H+ <=> FADH2 + NADP+ (R09520, EC 1.5.1.30). Catalysed by biliverdin reductase / flavin reductase: 121588441.
* Phosphatidylinositol-3,4,5-trisphosphate <=> 1-Phosphatidyl-1D-myo-inositol 3,4-bisphosphate. Phosphatidylinositol-3,4,5-trisphosphate + H2O <=> 1-Phosphatidyl-1D-myo-inositol 3,4-bisphosphate + Orthophosphate (R09827, EC 3.1.3.36). Catalysed by synaptojanin: Synj.
* Leukotriene C4 <=> Leukotriene D4. Leukotriene C4 + H2O <=> Leukotriene D4 + L-Glutamate (R09875, EC 3.4.19.14). Catalysed by gamma-glutamyltranspeptidase / glutathione hydrolase / leukotriene-C4 hydrolase: 121597688.
* 2,3-Epoxymenaquinone <=> Menaquinol. 2,3-Epoxymenaquinone + Gla protein + H2O <=> Menaquinol + Gla protein precursor + CO2 + Oxygen (R09991, EC 4.1.1.90). Catalysed by vitamin K-dependent gamma-carboxylase: 121592795.
* 2,3-Epoxymenaquinone <=> Menaquinone. 2,3-Epoxymenaquinone + Dithiothreitol <=> Menaquinone + Oxidized dithiothreitol + H2O (R09992, EC 1.17.4.4). Catalysed by vitamin-K-epoxide reductase (warfarin-sensitive): Vkor.
* Very-long-chain (3R)-3-hydroxyacyl-CoA <=> Very-long-chain 3-oxoacyl-CoA. Very-long-chain (3R)-3-hydroxyacyl-CoA + NADP+ <=> Very-long-chain 3-oxoacyl-CoA + NADPH + H+ (R10826, EC 1.1.1.330). Catalysed by 17beta-estradiol 17-dehydrogenase / very-long-chain 3-oxoacyl-CoA reductase: spidey.
* 1-Phosphatidyl-1D-myo-inositol 3,5-bisphosphate <=> 1-Phosphatidyl-1D-myo-inositol 5-phosphate. 1-Phosphatidyl-1D-myo-inositol 3,5-bisphosphate + H2O <=> 1-Phosphatidyl-1D-myo-inositol 5-phosphate + Orthophosphate (R10928, EC 3.1.3.95). Catalysed by myotubularin-related protein 1/2: mtm (121595229); myotubularin-related protein 3/4: 121601165; myotubularin-related protein 6/7/8: Mtmr6 (121591618); myotubularin-related protein 14: EDTP (121597345).
* (S)-2-Aminobutanoate <=> 2-Oxobutanoate. (S)-2-Aminobutanoate + 2-Oxoglutarate <=> 2-Oxobutanoate + L-Glutamate (R10991, EC 2.6.1.42). Catalysed by branched-chain amino acid aminotransferase: Bcat.
* (S)-2-Aminobutanoate <=> 2-Oxobutanoate. L-Alanine + 2-Oxobutanoate <=> Pyruvate + (S)-2-Aminobutanoate (R10992, EC 2.6.1.44). Catalysed by alanine-glyoxylate transaminase / (R)-3-amino-2-methylpropionate-pyruvate transaminase: 121600474.
* (S)-2-Aminobutanoate <=> gamma-L-Glutamyl-L-2-aminobutyrate. ATP + L-Glutamate + (S)-2-Aminobutanoate <=> ADP + Orthophosphate + gamma-L-Glutamyl-L-2-aminobutyrate (R10993, EC 6.3.2.2). Catalysed by glutamate---cysteine ligase catalytic subunit: Gclc; glutamate---cysteine ligase regulatory subunit: Gclm.
* gamma-L-Glutamyl-L-2-aminobutyrate <=> Ophthalmate. ATP + gamma-L-Glutamyl-L-2-aminobutyrate + Glycine <=> ADP + Orthophosphate + Ophthalmate (R10994, EC 6.3.2.3). Catalysed by glutathione synthase: 121598802.
* 1-Phosphatidyl-1D-myo-inositol 3,5-bisphosphate <=> 1-Phosphatidyl-1D-myo-inositol 3-phosphate. 1-Phosphatidyl-1D-myo-inositol 3,5-bisphosphate + H2O <=> 1-Phosphatidyl-1D-myo-inositol 3-phosphate + Orthophosphate (R12124, EC 3.1.3.-). Catalysed by phosphatidylinositol 3,5-bisphosphate 5-phosphatase: FIG4 (121603400).
* Polyprenol <=> Dolichol. Dolichol + NADP+ <=> Polyprenol + NADPH + H+ (R12299, EC 1.3.1.94). Catalysed by 3-oxo-5-alpha-steroid 4-dehydrogenase 3 / polyprenol reductase: 121593250.
* Dolichol <=> Dolichyl phosphate. CTP + Dolichol <=> CDP + Dolichyl phosphate (R01018, EC 2.7.1.108). Catalysed by dolichol kinase: Dolk (121591144).
* Dolichol <=> Dolichal. Dolichol + NADP+ <=> Dolichal + NADPH + H+ (R13403, EC 1.1.1.441). Catalysed by polyprenol dehydrogenase [NAD(P)H]: 121590520.
* Dolichal <=> ditrans,polycis-Polyprenal. Dolichal + NADP+ <=> ditrans,polycis-Polyprenal + NADPH + H+ (R13444, EC 1.3.1.94). Catalysed by 3-oxo-5-alpha-steroid 4-dehydrogenase 3 / polyprenol reductase: 121593250.
* C22972 <=> C22966 + Hexadecanoic acid. C22972 + H2O <=> C22966 + Hexadecanoic acid (R12687, EC 3.-.-.-). Catalysed by GPI inositol-deacylase: 121598812.
* C22966 <=> C22967. C22966 + H2O <=> C22967 + Unsaturated fatty acid (R13395, EC 3.1.1.-). Catalysed by post-GPI attachment to proteins factor 3: PGAP3.
* Polyprenol <=> ditrans,polycis-Polyprenal. Polyprenol + NAD+ <=> ditrans,polycis-Polyprenal + NADH + H+ (R13402, EC 1.1.1.441). Catalysed by polyprenol dehydrogenase [NAD(P)H]: 121590520.
* Acyl-[acyl-carrier protein] + Malonyl-[acyl-carrier protein] <=> 3-Oxoacyl-[acyl-carrier protein] + CO2 + Acyl-carrier protein (R02768, EC 2.3.1.179). Catalysed by 3-oxoacyl-[acyl-carrier-protein] synthase II: 121588181.

Other genes on the map:
* RFeSP (121596005): ubiquinol-cytochrome c reductase iron-sulfur subunit [K00411; EC 7.1.1.8]
* CYTB (26121501): ubiquinol-cytochrome c reductase cytochrome b subunit [K00412]
* Cyt-c1 (121591612): ubiquinol-cytochrome c reductase cytochrome c1 subunit [K00413]
* UQCR-C2 (121591534): ubiquinol-cytochrome c reductase core subunit 2 [K00415]
* UQCR-11 (121590711): ubiquinol-cytochrome c reductase subunit 6 [K00416]
* 121598445: ubiquinol-cytochrome c reductase subunit 7 [K00417]
* 121601899: cytochrome b-c1 complex subunit 8-like [K00418]
* ox (121594196): ubiquinol-cytochrome c reductase subunit 9 [K00419]
* UQCR-6.4 (121600070): ubiquinol-cytochrome c reductase subunit 10 [K00420]
* Hsepi (121592948): heparosan-N-sulfate-glucuronate 5-epimerase [K01793; EC 5.1.3.17]
* ATP8 (26121513): F-type H+-transporting ATPase subunit 8 [K02125]
* ATP6 (26121504): F-type H+-transporting ATPase subunit a [K02126]
* ATPsynB (121589270): F-type H+-transporting ATPase subunit b [K02127]
* ATPsynE (121591633): F-type H+-transporting ATPase subunit e [K02129]
* ATPsynF (121594139): F-type H+-transporting ATPase subunit f [K02130]
* ATPsynCF6 (121588317): F-type H+-transporting ATPase subunit 6 [K02131]
* ATPsyndelta (121596018): F-type H+-transporting ATPase subunit delta [K02134]
* 121593405: protein stunted-like isoform X1 [K02135]
* ATPsyngamma (121598070): F-type H+-transporting ATPase subunit gamma [K02136]
* ATPsynO (121588100): F-type H+-transporting ATPase subunit O [K02137]
* ATPsynD (121598622): F-type H+-transporting ATPase subunit d [K02138]
* ATPsynG (121597882): F-type H+-transporting ATPase subunit g [K02140]
* VhaSFD (121595727): V-type H+-transporting ATPase subunit H [K02144]
* 121603577: V-type H+-transporting ATPase subunit A [K02145; EC 7.1.2.2]
* Vha55 (121603600): V-type H+-transporting ATPase subunit B [K02147]
* Vha44 (121592769): V-type H+-transporting ATPase subunit C [K02148]
* Vha26 (121590805): V-type H+-transporting ATPase subunit E [K02150]
* Vha14-1 (121587809): V-type H+-transporting ATPase subunit F [K02151]
* 121588076: V-type H+-transporting ATPase subunit e [K02153]
* Vha16-1 (121598357): V-type H+-transporting ATPase 16kDa proteolipid subunit [K02155]
* COX1 (26121510): cytochrome c oxidase subunit 1 [K02256; EC 7.1.1.9]
* Cox11 (121599229): cytochrome c oxidase assembly protein subunit 11 [K02258]
* Cox17 (121600253): cytochrome c oxidase assembly protein subunit 17 [K02260]
* COX2 (26121511): cytochrome c oxidase subunit 2 [K02261]
* COX3 (26121500): cytochrome c oxidase subunit 3 [K02262]
* 121596259: cytochrome c oxidase subunit 4 [K02263]
* COX5A (121598236): cytochrome c oxidase subunit 5a [K02264]
* levy (121593235): cytochrome c oxidase subunit 6A, mitochondrial [K02266]
* cype (121597335): cytochrome c oxidase subunit 6c [K02268]
* 121594770: cytochrome c oxidase subunit 7c [K02272]
* COX8 (121588929): cytochrome c oxidase subunit 8 [K02273]
* Oscillin (121597095): glucosamine-6-phosphate deaminase [K02564; EC 3.5.99.6]
* sfl (121594698): heparan sulfate N-deacetylase/N-sulfotransferase NDST2 [K02577; EC 3.5.1.-, 2.8.2.8]
* 121594631: MFS transporter, PAT family, solute carrier family 33 (acetyl-CoA transportor), member 1 [K03372; EC 2.3.1.-]
* 121597796: V-type H+-transporting ATPase 21kDa proteolipid subunit [K03661]
* ND-18 (121594166): NADH dehydrogenase (ubiquinone) Fe-S protein 4 [K03937]
* ND-15 (121595712): NADH dehydrogenase (ubiquinone) Fe-S protein 5 [K03938]
* ND-13A (121596069): NADH dehydrogenase (ubiquinone) Fe-S protein 6 [K03939]
* ND-MWFE (121593188): NADH dehydrogenase (ubiquinone) 1 alpha subcomplex subunit 1 [K03945]
* ND-B8 (121589063): NADH dehydrogenase (ubiquinone) 1 alpha subcomplex subunit 2 [K03946]
* ND-MLRQ (121589419): NADH dehydrogenase (ubiquinone) 1 alpha subcomplex subunit 4 [K03948]
* ND-13B (121592178): NADH dehydrogenase (ubiquinone) 1 alpha subcomplex subunit 5 [K03949]
* ND-B14 (121590106): NADH dehydrogenase (ubiquinone) 1 alpha subcomplex subunit 6 [K03950]
* 121590262: NADH dehydrogenase (ubiquinone) 1 alpha subcomplex subunit 7 [K03951]
* ND-19 (121593393): NADH dehydrogenase (ubiquinone) 1 alpha subcomplex subunit 8 [K03952]
* ND-39 (121599474): NADH dehydrogenase (ubiquinone) 1 alpha subcomplex subunit 9 [K03953]
* ND-42 (121598619): NADH dehydrogenase (ubiquinone) 1 alpha subcomplex subunit 10 [K03954]
* ND-ACP (121598206): NADH dehydrogenase (ubiquinone) 1 alpha/beta subcomplex 1, acyl-carrier protein [K03955]
* ND-B14.7 (121591366): NADH dehydrogenase (ubiquinone) 1 alpha subcomplex subunit 11 [K03956]
* ND-MNLL (121599651): NADH dehydrogenase (ubiquinone) 1 beta subcomplex subunit 1 [K03957]
* 121588502: NADH dehydrogenase (ubiquinone) 1 beta subcomplex subunit 2 [K03958]
* ND-B12 (121600449): NADH dehydrogenase (ubiquinone) 1 beta subcomplex subunit 3 [K03959]
* ND-B15 (121600339): NADH dehydrogenase (ubiquinone) 1 beta subcomplex subunit 4 [K03960]
* ND-SGDH (121591609): NADH dehydrogenase (ubiquinone) 1 beta subcomplex subunit 5 [K03961]
* 121595385: uncharacterized protein LOC121595385 [K03962]
* 121601957: uncharacterized protein LOC121601957 [K03962]
* ND-B18 (121593863): NADH dehydrogenase (ubiquinone) 1 beta subcomplex subunit 7 [K03963]
* ND-ASHI (121588218): NADH dehydrogenase (ubiquinone) 1 beta subcomplex subunit 8 [K03964]
* ND-B22 (121596796): NADH dehydrogenase (ubiquinone) 1 beta subcomplex subunit 9 [K03965]
* ND-PDSW (121597740): NADH dehydrogenase (ubiquinone) 1 beta subcomplex subunit 10 [K03966]
* ND-B14.5B (121590628): NADH dehydrogenase (ubiquinone) 1 subunit C2 [K03968]
* GAA1 (121598483): GPI-anchor transamidase subunit GAA1 [K05289]
* PIG-K (121589530): GPI-anchor transamidase subunit K [K05290]
* 121588662: GPI-anchor transamidase subunit S [K05291]
* PIG-T (121596775): GPI-anchor transamidase subunit T [K05292]
* PIG-U (121595448): GPI-anchor transamidase subunit U [K05293]
* 121596592: cytochrome c [K08738]
* NP15.6 (121592724): NADH dehydrogenase (ubiquinone) 1 beta subcomplex subunit 11 [K11351]
* ND-B17.2 (121596895): NADH dehydrogenase (ubiquinone) 1 alpha subcomplex subunit 12 [K11352]
* spo (121593108): cytochrome P450 307a1 [K14939]
* 121597640: 6-phosphofructo-2-kinase / fructose-2,6-biphosphatase 1 [K19028; EC 2.7.1.105, 3.1.3.46]
* Tdc2 (121591456): aromatic-L-amino-acid decarboxylase [K22329; EC 4.1.1.25]

Modules complete in this genome:
* Serine biosynthesis, glycerate-3P => serine (M00020)
* GABA (gamma-Aminobutyrate) shunt (M00027)
* C10-C20 isoprenoid biosynthesis, non-plant eukaryotes (M00367)
* Ubiquinone biosynthesis, eukaryotes, 4-hydroxybenzoate + polyprenyl-PP => ubiquinone (M00128)
* Pyrimidine degradation, uracil => beta-alanine, thymine => 3-aminoisobutanoate (M00046)
* De novo purine biosynthesis, PRPP + glutamine => IMP (M00048)
* Adenine ribonucleotide biosynthesis, IMP => ADP,ATP (M00049)
* Inositol phosphate metabolism, PI=> PIP2 => Ins(1,4,5)P3 => Ins(1,3,4,5)P4 (M00130)
* Inositol phosphate metabolism, Ins(1,3,4,5)P4 => Ins(1,3,4)P3 => myo-inositol (M00131)
* Polyamine biosynthesis, arginine => ornithine => putrescine (M00134)
* Methionine salvage pathway (M00034)
* Leucine degradation, leucine => acetoacetate + acetyl-CoA (M00036)
* beta-Oxidation, acyl-CoA synthesis (M00086)
* NADH:ubiquinone oxidoreductase, mitochondria (M00142)
* N-glycan precursor biosynthesis (M00055)
* Glycosaminoglycan biosynthesis, linkage tetrasaccharide (M00057)
* Glycosaminoglycan biosynthesis, chondroitin sulfate backbone (M00058)
* Glycosaminoglycan biosynthesis, heparan sulfate backbone (M00059)
* Cysteine biosynthesis, homocysteine + serine => cysteine (M00338)
* Tyrosine degradation, tyrosine => homogentisate (M00044)
* NADH dehydrogenase (ubiquinone) Fe-S protein/flavoprotein complex, mitochondria (M00143)
* Succinate dehydrogenase (ubiquinone) (M00148)
* Citrate cycle, first carbon oxidation, oxaloacetate => 2-oxoglutarate (M00010)
* Citrate cycle, second carbon oxidation, 2-oxoglutarate => oxaloacetate (M00011)
* Glycolysis, core module involving three-carbon compounds (M00002)
* Pentose phosphate pathway (Pentose phosphate cycle) (M00004)
* PRPP biosynthesis, ribose-5P => PRPP (M00005)
* Pentose phosphate pathway, oxidative phase, glucose-6P => ribulose-5P (M00006)
* Glycolysis (Embden-Meyerhof pathway), glucose => pyruvate (M00001)
* Glutathione biosynthesis, glutamate => glutathione (M00118)
* Pentose phosphate pathway, non-oxidative phase, fructose-6P => ribose-5P (M00007)
* Malonate semialdehyde pathway, propanoyl-CoA => acetyl-CoA (M00013)
* Glucuronate pathway (uronate pathway) (M00014)
* Proline biosynthesis, glutamate => proline (M00015)
* Coenzyme A biosynthesis, pantothenate => CoA (M00120)
* C5 isoprenoid biosynthesis, mevalonate pathway (M00095)
* Acylglycerol degradation (M00098)
* Sphingosine biosynthesis (M00099)
* Purine degradation, xanthine => urea (M00546)
* Cytochrome bc1 complex respiratory unit (M00151)
* UDP-Glc biosynthesis, Glc => UDP-Glc (M00549)
* Glycine cleavage system (M00621)
* Galactose degradation, Leloir pathway, galactose => alpha-D-glucose-1P (M00632)
* UDP-Gal biosynthesis, Gal => UDP-Gal (M00554)
* N-glycosylation by oligosaccharyltransferase (M00072)
* F-type ATPase, eukaryotes (M00158)
* V-type ATPase, eukaryotes (M00160)
* Fatty acid biosynthesis, elongation (M00083)
* Pyruvate oxidation, pyruvate => acetyl-CoA (M00307)
* Fatty acid elongation in mitochondria (M00085)
* beta-Oxidation (M00087)
* Triacylglycerol biosynthesis (M00089)
* Phosphatidylcholine (PC) biosynthesis, choline => PC (M00090)
* Phosphatidylethanolamine (PE) biosynthesis, ethanolamine => PE (M00092)
* Ceramide biosynthesis (M00094)
* beta-Oxidation, peroxisome, VLCFA (M00861)
* Heme biosynthesis, animals and fungi, glycine => heme (M00868)
* Tetrahydrobiopterin biosynthesis, GTP => BH4 (M00842)
* Glycogen degradation, glycogen => glucose-6P (M00855)
* Lipoic acid biosynthesis, eukaryotes, octanoyl-ACP => dihydrolipoyl-H (M00882)
* Lipoic acid biosynthesis, animals and bacteria, octanoyl-ACP => dihydrolipoyl-H => dihydrolipoyl-E2 (M00883)
* Molybdenum cofactor biosynthesis, GTP => molybdenum cofactor (M00880)
* UDP-GlcNAc biosynthesis, eukaryotes, Fru-6P => UDP-GlcNAc (M00892)
* Pyrimidine deoxyribonucleotide biosynthesis, UDP => dTTP (M00938)
* Proline degradation, proline => glutamate (M00970)
* Proline metabolism (M00972)
* Guanine ribonucleotide degradation, GMP => Urate (M00959)
* Adenine ribonucleotide degradation, AMP => Urate (M00958)
* GDP-L-Fuc biosynthesis, GDP-Man => GDP-L-Fuc (M01016)
* GPI-anchor remodeling (M00983)
* Molting hormone biosynthesis, insects, 2,22,25-trideoxyecdysone => ecdysone => 20-hydroxyecdysone (M01013)
* UDP-GlcNAc biosynthesis, GlcNAc => UDP-GlcNAc (M01003)
* GDP-Man biosynthesis, Man => GDP-Man (M01015)
* Juvenile hormone biosynthesis, insects, farnesyl-PP => juvenile hormone III (M01047)
* GDP-Man biosynthesis, Fru-6P => GDP-Man (M01000)
